De Novo Triacylglycerol Biosynthesis TG(22:2(13Z,16Z)/14:1(9Z)/22:2(13Z,16Z)) (SMP0025038, PW025913)

Organism: Homo sapiens
Category: Metabolite Pathway / Metabolic

Description
A triglyceride (TG, triacylglycerol, TAG, or triacylglyceride) is an ester derived from glycerol and three fatty acids. Triglycerides are the main constituents of body fat in humans and other animals, as well as vegetable fat. They are also present in the blood to enable the bidirectional transference of adipose fat and blood glucose from the liver, and are a major component of human skin oils. (Wikipedia) De novo biosynthesis of triglycerides is also known as the phosphatidic acid pathway, and it is mainly associated with the liver and adipose tissue. All membrane-localized enzymes are coloured dark green in the image. First, dihydroxyacetone phosphate (or glycerone phosphate) from glycolysis is used by the cytosolic enzyme glycerol-3-phosphate dehydrogenase [NAD(+)] to synthesize sn-glycerol 3-phosphate. Second, the mitochondrial outer membrane enzyme glycerol-3-phosphate acyltransferase esterifies an acyl-group to the sn-1 position of sn-glycerol 3-phosphate to form 1-acyl-sn-glycerol 3-phosphate (lysophosphatidic acid or LPA). The next three steps are localized to the endoplasmic reticulum membrane. The enzyme 1-acyl-sn-glycerol-3-phosphate acyltransferase converts LPA into phosphatidic acid (1,2-diacyl-sn-glycerol 3-phosphate) by esterifying an acyl-group to the sn-2 position of the glycerol backbone. Next, magnesium-dependent phosphatidate phosphatase catalyzes the conversion of phosphatidic acid into diacylglycerol. Last, the enzyme diacylglycerol O-acyltransferase synthesizes triacylglycerol from diacylglycerol and a fatty acyl-CoA.

Steps
1. NADH + Dihydroxyacetone phosphate + Hydrogen Ion => NAD + Glycerol 3-phosphate; catalysed by Glycerol-3-phosphate dehydrogenase [NAD(+)], cytoplasmic (GPD1)
2. Docosadienoyl-CoA + Glycerol 3-phosphate => Coenzyme A + LPA(22:2(13Z,16Z)/0:0); catalysed by Glycerol-3-phosphate acyltransferase 1, mitochondrial (GPAM)
3. LPA(22:2(13Z,16Z)/0:0) + Myristoleoyl-CoA => Coenzyme A + PA(22:2(13Z,16Z)/14:1(9Z)); catalysed by 1-acyl-sn-glycerol-3-phosphate acyltransferase alpha (AGPAT1)
4. Water + PA(22:2(13Z,16Z)/14:1(9Z)) => DG(22:2(13Z,16Z)/14:1(9Z)/0:0) + Phosphate; catalysed by Phosphatidate phosphatase LPIN1 (LPIN1)
5. DG(22:2(13Z,16Z)/14:1(9Z)/0:0) + Docosadienoyl-CoA => Coenzyme A + TG(22:2(13Z,16Z)/14:1(9Z)/22:2(13Z,16Z)); catalysed by Diacylglycerol O-acyltransferase 1 (DGAT1)

Linked pathways
Glycolysis via Dihydroxyacetone phosphate

Proteins
Glycerol-3-phosphate acyltransferase 1, mitochondrial (GPAM, Q9HCL2); Glycerol-3-phosphate dehydrogenase [NAD(+)], cytoplasmic (GPD1, P21695); 1-acyl-sn-glycerol-3-phosphate acyltransferase alpha (AGPAT1, Q99943); Diacylglycerol O-acyltransferase 1 (DGAT1, O75907); Phosphatidate phosphatase LPIN1 (LPIN1, Q14693)

Metabolites
Coenzyme A; DG(22:2(13Z,16Z)/14:1(9Z)/0:0); Dihydroxyacetone phosphate; Docosadienoyl-CoA; Glycerol 3-phosphate; Hydrogen Ion; LPA(22:2(13Z,16Z)/0:0); Myristoleoyl-CoA; NAD; NADH; PA(22:2(13Z,16Z)/14:1(9Z)); Phosphate; TG(22:2(13Z,16Z)/14:1(9Z)/22:2(13Z,16Z)); Water

References
PMID 18238778, PMID 21873652, PMID 16214399, PMID 8944226, PMID 24549054, PMID 7772607, PMID 14702039, PMID 17974005